Transport, Outer Membrane in an organism or community that the file does not name
Subsystem of BIGb0393 (Mvgnu/glyclact), a genome-scale metabolic model of an organism or community that the file does not name. It holds 88 reactions and 31 genes.
The model file names no subsystems; reactions are grouped by the subsystem or pathway that their identifiers have in BiGG, VMH, KEGG or MetaCyc, so a group may be only a fragment of its pathway.

reaction | equation | compartment | EC | gene rule | PMID
14GLUCANtexi: 1,4-alpha-D-glucan transport via diffusion (extracellular to periplasm) irreversible | 1,4-alpha-D-glucan [extracellular space] -> 1,4-alpha-D-glucan [periplasm] | several | 2.4.1.161 | MLEJPJDI_04437 | -
2OBUTtex: 2-oxobutanoate transport via diffusion (extracellular to periplasm) | 2-Oxobutanoate [extracellular space] <-> 2-Oxobutanoate [periplasm] | several | - | MLEJPJDI_02030 or MLEJPJDI_04129 | -
3MBtex: 3-methylbutanoic acid transport via diffusion (extracellular to periplasm) | 3-Methylbutanoic acid [extracellular space] <-> 3-Methylbutanoic acid [periplasm] | several | - | MLEJPJDI_02030 or MLEJPJDI_04129 | -
4ABZGLUtex: P-aminobenzoyl glutamate transport via diffusion (extracellular to periplasm) | 4-aminobenzoyl-glutamate [extracellular space] <-> 4-aminobenzoyl-glutamate [periplasm] | several | - | MLEJPJDI_00621 or MLEJPJDI_02880 | -
4HBALDtex: 4-hydroxybenzaldehyde transport via diffusion (extracellular to periplasm) | 4-Hydroxybenzaldehyde [extracellular space] <-> 4-Hydroxybenzaldehyde [periplasm] | several | - | MLEJPJDI_02030 or MLEJPJDI_04129 | -
4HBZtex: 4-Hydroxybenzoate transport (extracellular) | 4-Hydroxybenzoate [extracellular space] <-> 4-Hydroxybenzoate [periplasm] | several | - | MLEJPJDI_02030 or MLEJPJDI_04129 | -
ACNAMtex: N-acetylneuraminate transport via diffusion (extracellular to periplasm) | N-Acetylneuraminate [extracellular space] <-> N-Acetylneuraminate [periplasm] | several | - | MLEJPJDI_00621 or MLEJPJDI_02880 or MLEJPJDI_03424 | -
ADNtex: Adenosine transport via diffusion (extracellular to periplasm) | Adenosine [extracellular space] <-> Adenosine [periplasm] | several | - | MLEJPJDI_02365 | -
AI2tex: Ai2 transport, outer membrane | (2R,4S)-2-methyl-2,3,3,4-tetrahydroxytetrahydrofuran [extracellular space] <-> (2R,4S)-2-methyl-2,3,3,4-tetrahydroxytetrahydrofuran [periplasm] | several | - | MLEJPJDI_00621 or MLEJPJDI_02880 | -
ASO4tex: Arsenate transporter (extracellular to periplasm) | Arsenate [extracellular space] <-> Arsenate [periplasm] | several | - | MLEJPJDI_02030 or MLEJPJDI_04129 | -
BTOHtex: Butanol transport via diffusion (extracellular to periplasm) | Butanol [extracellular space] <-> Butanol [periplasm] | several | - | MLEJPJDI_02030 or MLEJPJDI_04129 | -
BZALCtex: Benzyl alcohol transport via diffusion (extraorganism to periplasm) | Benzyl alcohol [periplasm] <-> Benzyl alcohol [extracellular space] | several | - | MLEJPJDI_02030 or MLEJPJDI_04129 | -
BZALtex: Benzaldehyde transport via diffusion (Extra-organism to periplasm) | Benzaldehyde [periplasm] <-> Benzaldehyde [extracellular space] | several | - | MLEJPJDI_02030 or MLEJPJDI_04129 | -
BZtex: Benzoate transport via diffusion (extracellular to periplasm) | Benzoate [extracellular space] <-> Benzoate [periplasm] | several | - | MLEJPJDI_02030 or MLEJPJDI_04129 | -
CMtpp: Chloramphenicol transport via TolC system | Chloramphenicol [periplasm] + H+ [periplasm] -> Chloramphenicol [extracellular space] + H+ [cytosol] | several | - | (MLEJPJDI_00806 and MLEJPJDI_01376 and MLEJPJDI_03023) or (MLEJPJDI_01114 and MLEJPJDI_01116 and MLEJPJDI_01117) or (MLEJPJDI_01376 and MLEJPJDI_03022 and MLEJPJDI_03023) or (MLEJPJDI_02500 and MLEJPJDI_02501 and MLEJPJDI_02502) | -
CRO4tex: Cromate transport via diffusion (extracellular to periplasm) | Chromate [extracellular space] <-> Chromate [periplasm] | several | - | MLEJPJDI_02030 or MLEJPJDI_04129 | -
CU2tonex: Cupper transport via ton system  extracellular | Copper [extracellular space] + H+ [periplasm] -> Copper [periplasm] + H+ [cytosol] | several | - | MLEJPJDI_03203 and MLEJPJDI_03204 | -
DADNtex: Deoxyadenosine transport via diffusion (extracellular to periplasm) | Deoxyadenosine [extracellular space] <-> Deoxyadenosine [periplasm] | several | - | MLEJPJDI_02365 | -
DCYTtex: Deoxycytidine transport via diffusion (extracellular to periplasm) | Deoxycytidine [extracellular space] <-> Deoxycytidine [periplasm] | several | - | MLEJPJDI_02365 | -
DDCAtexi: Fatty acid (dodecanoate) transport via facilitated irreversible diffusion (extracellular to periplasm) | Dodecanoate (n-C12:0) [extracellular space] -> Dodecanoate (n-C12:0) [periplasm] | several | - | MLEJPJDI_00701 | -
DOXRBCNtpp: Doxorubicin transport via TolC system | Doxorubicin [periplasm] + H+ [periplasm] -> Doxorubicin [extracellular space] + H+ [cytosol] | several | - | (MLEJPJDI_00806 and MLEJPJDI_01376 and MLEJPJDI_03023) or (MLEJPJDI_01376 and MLEJPJDI_03022 and MLEJPJDI_03023) | -
DURItex: Deoxyuridine transport via diffusion (extracellular to periplasm) | Deoxyuridine [extracellular space] <-> Deoxyuridine [periplasm] | several | - | MLEJPJDI_02365 | -
FADtex: FAD transport, outer membrane | FAD [periplasm] <-> FAD [extracellular space] | several | - | MLEJPJDI_00621 or MLEJPJDI_02880 | -
FE3DCITtonex: Ferric-dicitrate transport via ton system (extracellular) | Fe(III)dicitrate [extracellular space] + H+ [periplasm] -> Fe(III)dicitrate [periplasm] + H+ [cytosol] | several | - | (MLEJPJDI_01347 and MLEJPJDI_01348) or (MLEJPJDI_01347 and MLEJPJDI_03203) or (MLEJPJDI_03203 and MLEJPJDI_03204) or (MLEJPJDI_00053 and MLEJPJDI_01347 and MLEJPJDI_01348) or (MLEJPJDI_03203 and MLEJPJDI_03204 and MLEJPJDI_03840) | -
FE3DHBZStonex: Ferric 2,3-dihydroxybenzoylserine transport via ton system (extracellular) | Ferric 2,3-dihydroxybenzoylserine [extracellular space] + H+ [periplasm] -> Ferric 2,3-dihydroxybenzoylserine [periplasm] + H+ [cytosol] | several | - | (MLEJPJDI_01347 and MLEJPJDI_01348) or (MLEJPJDI_01347 and MLEJPJDI_03203) or (MLEJPJDI_00053 and MLEJPJDI_01347 and MLEJPJDI_01348) or (MLEJPJDI_00053 and MLEJPJDI_01347 and MLEJPJDI_01348 and MLEJPJDI_03891) | -
FEENTERtonex: Fe-enterobactin transport via ton system (extracellular) | Fe-enterobactin [extracellular space] + H+ [periplasm] -> Fe-enterobactin [periplasm] + H+ [cytosol] | several | - | (MLEJPJDI_01347 and MLEJPJDI_03203) or (MLEJPJDI_03203 and MLEJPJDI_03204) or (MLEJPJDI_01347 and MLEJPJDI_01348 and MLEJPJDI_02524) or (MLEJPJDI_00053 and MLEJPJDI_01347 and MLEJPJDI_01348 and MLEJPJDI_02524) | -
FEOXAMtonex: Ferroxamine transport via ton system (extracellular) | Generic ferrioxamine-Fe-III [extracellular space] + H+ [periplasm] -> Generic ferrioxamine-Fe-III [periplasm] + H+ [cytosol] | several | - | (MLEJPJDI_01347 and MLEJPJDI_03203) or (MLEJPJDI_01347 and MLEJPJDI_01348 and MLEJPJDI_04779) or (MLEJPJDI_03203 and MLEJPJDI_03204 and MLEJPJDI_03630) or (MLEJPJDI_00053 and MLEJPJDI_01347 and MLEJPJDI_01348 and MLEJPJDI_02774) or (MLEJPJDI_00053 and MLEJPJDI_01347 and MLEJPJDI_01348 and MLEJPJDI_04779) | -
FMNtex: FMN transport, outer membrane | FMN C17H19N4O9P [periplasm] <-> FMN C17H19N4O9P [extracellular space] | several | - | MLEJPJDI_00621 or MLEJPJDI_02880 | -
FUSAtpp: Fusidic acid transport via TolC system | Fusidic acid [periplasm] + H+ [periplasm] -> Fusidic acid [extracellular space] + H+ [cytosol] | several | - | (MLEJPJDI_00806 and MLEJPJDI_01376 and MLEJPJDI_03023) or (MLEJPJDI_01376 and MLEJPJDI_03022 and MLEJPJDI_03023) | -
GUAtex: Guanine transport via diffusion (extracellular to periplasm) | Guanine [extracellular space] <-> Guanine [periplasm] | several | - | MLEJPJDI_02030 or MLEJPJDI_02365 or MLEJPJDI_04129 | -
HDCAtexi: Hexadecanoate transport via facilitated irreversible diffusion (extracellular to periplasm) | Hexadecanoate (n-C16:0) [extracellular space] -> Hexadecanoate (n-C16:0) [periplasm] | several | - | MLEJPJDI_00701 | -
HDCEAtexi: Hexadecenoate transport via facilitated irreversible diffusion (extracellular to periplasm) | Hexadecenoate (n-C16:1) [extracellular space] -> Hexadecenoate (n-C16:1) [periplasm] | several | - | MLEJPJDI_00701 | -
HPAtex: 4-hydroxyphenylacetate transport via diffusion (extracellular to periplasm) | 4-Hydroxyphenylacetate [extracellular space] <-> 4-Hydroxyphenylacetate [periplasm] | several | - | MLEJPJDI_00621 or MLEJPJDI_02880 or MLEJPJDI_03424 | -
IBTtex: Isobutyrate transport via diffusion (extracellular to periplasm) | Isobutyrate [extracellular space] <-> Isobutyrate [periplasm] | several | - | MLEJPJDI_02030 or MLEJPJDI_04129 | -
INStex: Inosine transport via diffusion (extracellular to periplasm) | Inosine [extracellular space] <-> Inosine [periplasm] | several | - | MLEJPJDI_02365 | -
LCYSTtex: L-cysteate transport via ABC system  (extracellular to periplasm) | L-Cysteate [extracellular space] <-> L-Cysteate [periplasm] | several | - | MLEJPJDI_02030 or MLEJPJDI_04129 | -
MALTHXtexi: Maltohexaose transport via diffusion (extracellular to periplasm) irreversible | Maltohexaose [extracellular space] -> Maltohexaose [periplasm] | several | - | MLEJPJDI_04437 | -
MALTPTtexi: MaltopentaoseMaltotriose transport via diffusion (extracellular to periplasm) irreversible | Maltopentaose [extracellular space] -> Maltopentaose [periplasm] | several | - | MLEJPJDI_04437 | -
MALTTRtexi: Maltotriose transport via diffusion (extracellular to periplasm) irreversible | Maltotriose [extracellular space] -> Maltotriose [periplasm] | several | - | MLEJPJDI_04437 | -
MALTTTRtexi: MaltotetraoseMaltotriose transport via diffusion (extracellular to periplasm) irreversible | Maltotetraose [extracellular space] -> Maltotetraose [periplasm] | several | - | MLEJPJDI_04437 | -
MALTtexi: MaltoseMaltotriose transport via diffusion (extracellular to periplasm) irreversible | Maltose [extracellular space] -> Maltose [periplasm] | several | - | MLEJPJDI_04437 | -
METGLCURtex: 1-O-methyl-Beta-D-glucuronate via diffusion (extracellular) | 1-O-methyl-Beta-D-glucuronate [extracellular space] <-> 1-O-methyl-Beta-D-glucuronate [periplasm] | several | - | MLEJPJDI_00621 or MLEJPJDI_02880 | -
OCDCAtexi: Octadecanoate transport via facilitated irreversible diffusion (extracellular to periplasm) | Octadecanoate (n-C18:0) [extracellular space] -> Octadecanoate (n-C18:0) [periplasm] | several | - | MLEJPJDI_00701 | -
OCDCEAtexi: Octadecenoate (n-C18:1) transport via facilitated irreversible diffusion (extracellular to periplasm) | Octadecenoate (n-C18:1) [extracellular space] -> Octadecenoate (n-C18:1) [periplasm] | several | - | MLEJPJDI_00701 | -
OXFOtex: Oxalate:Formate antiporter (extracellular to periplasm) | Oxalate [extracellular space] <-> Oxalate [periplasm] | several | - | MLEJPJDI_02030 or MLEJPJDI_04129 | -
PHEMEtonex: Heme ton dependend transport system  extracellular to periplasm | H+ [periplasm] + Protoheme [extracellular space] -> H+ [cytosol] + Protoheme [periplasm] | several | - | MLEJPJDI_01210 and MLEJPJDI_03203 and MLEJPJDI_03204 | -
PTAtex: Pentanoate transport via diffusion (extracellular to periplasm) | Pentanoate [extracellular space] <-> Pentanoate [periplasm] | several | - | MLEJPJDI_02030 or MLEJPJDI_04129 | -
SALCHS4FEtonex: Salmochelin S4 Fe III transport via ton system extracellular | H+ [periplasm] + Salmochelin-S4-Fe-III [extracellular space] -> H+ [cytosol] + Salmochelin-S4-Fe-III [periplasm] | several | - | (MLEJPJDI_01347 and MLEJPJDI_01348 and MLEJPJDI_04365) or (MLEJPJDI_00053 and MLEJPJDI_01347 and MLEJPJDI_01348 and MLEJPJDI_02524) or (MLEJPJDI_00053 and MLEJPJDI_01347 and MLEJPJDI_01348 and MLEJPJDI_03891) or (MLEJPJDI_00053 and MLEJPJDI_01347 and MLEJPJDI_01348 and MLEJPJDI_04365) | -
SHEMEtonex: Siroheme ton dependend transport system  extracellular to periplasm | H+ [periplasm] + Siroheme [extracellular space] -> H+ [cytosol] + Siroheme [periplasm] | several | - | MLEJPJDI_01210 and MLEJPJDI_03203 and MLEJPJDI_03204 | -
TOLtex: Toluene  outer membrane porin transport | Toluene [extracellular space] <-> Toluene [periplasm] | several | - | MLEJPJDI_02030 or MLEJPJDI_04129 | -
TTDCAtexi: Tetradecanoate transport via facilitated irreversible diffusion (extracellular to periplasm) | Tetradecanoate (n-C14:0) [extracellular space] -> Tetradecanoate (n-C14:0) [periplasm] | several | - | MLEJPJDI_00701 | -
TTDCEAtexi: Tetradecenoate transport via facilitated irreversible diffusion (extracellular to periplasm) | Tetradecenoate (n-C14:1) [extracellular space] -> Tetradecenoate (n-C14:1) [periplasm] | several | - | MLEJPJDI_00701 | -
TTRCYCtpp: Tetracycline transport via TolC system | H+ [periplasm] + Tetracycline [periplasm] -> H+ [cytosol] + Tetracycline [extracellular space] | several | - | (MLEJPJDI_00806 and MLEJPJDI_01376 and MLEJPJDI_03023) or (MLEJPJDI_01114 and MLEJPJDI_01116 and MLEJPJDI_01117) or (MLEJPJDI_01376 and MLEJPJDI_03022 and MLEJPJDI_03023) or (MLEJPJDI_02500 and MLEJPJDI_02501 and MLEJPJDI_02502) | -
URItex: Uridine transport via diffusion (extracellular to periplasm) | Uridine [extracellular space] <-> Uridine [periplasm] | several | - | MLEJPJDI_02365 | -
NOVBCNtex: Novobiocin transport via diffusion (extracellular to periplasm) | Novobiocin [extracellular space] <-> Novobiocin [periplasm] | several | - | none (spontaneous) | -
NOVBCNtpp: Novobiocin transport via TolC system | H+ [periplasm] + Novobiocin [periplasm] -> H+ [cytosol] + Novobiocin [extracellular space] | several | - | (MLEJPJDI_00806 and MLEJPJDI_01376 and MLEJPJDI_03023) or (MLEJPJDI_01376 and MLEJPJDI_03022 and MLEJPJDI_03023) | -
Boundary reactions, extracellular space, both ways: 2,5-diketo-D-gluconate; 2-Dehydro-D-gluconate; 3,4-Dihydroxybenzoate; 4 Oxopentanoate; Ampicillin; Beta alanylL alanine; Beta alanyl beta alanine; Beta alanylL glycine; Beta alanylL leucine; Beta Alaninamide; L-Carnosine; Choline sulfate; Creatine cytosol; D-Lysine; Dimethyl sulfone; D-Ornithine; Gallic acid; Glycylglycine; Bicarbonate; Leucylleucine; M-Xylene; Phenylethyl alcohol; Pentanesulfonate; Diphosphate; P-methyltoluene; Vanillin; Vanillate.
Boundary reactions, periplasm, both ways: Indole 3 acetate; 3 Hydroxy 4Z decenic acid; 3 hydroxyoctanoic acid.
Boundary reactions, periplasm, leaves the system: Protoheme.
Boundary reactions, extracellular space, leaves the system: 2 4 6 Trinitrotoluene.